# Glutathione metabolism - Plantactinospora sp. KBS50
KEGG pathway plk00480
Organism: Plantactinospora sp. KBS50 (Prokaryotes > Bacteria > Actinomycetota > Plantactinospora)
Derived from the reference map by orthology, which does not show that the pathway is active here.
Class: Metabolism > Metabolism of other amino acids

[Reactions]
* L-Glutamate => gamma-L-Glutamyl-L-cysteine. ATP + L-Glutamate + L-Cysteine <=> ADP + Orthophosphate + gamma-L-Glutamyl-L-cysteine (R00894, EC 6.3.2.2). Catalysed by glutamate---cysteine ligase: CIK06_14650; glutamate---cysteine ligase / carboxylate-amine ligase: CIK06_23835.
* 5-Oxoproline => L-Glutamate. ATP + 5-Oxoproline + 2 H2O <=> ADP + Orthophosphate + L-Glutamate (R00251, EC 3.5.2.9). Catalysed by 5-oxoprolinase (ATP-hydrolysing) subunit A: CIK06_00640.
* Glutathione => Glutathione disulfide. Hydrogen peroxide + 2 Glutathione <=> Glutathione disulfide + 2 H2O (R00274, EC 1.11.1.9). Catalysed by glutathione peroxidase: CIK06_15300.
* Glutathione => Cys-Gly + L-Glutamate. Glutathione + H2O <=> Cys-Gly + L-Glutamate (R00494, EC 3.4.19.13). Catalysed by gamma-glutamyltranspeptidase / glutathione hydrolase: CIK06_10190, CIK06_27085.
* Cys-Gly => Glycine + L-Cysteine. Cys-Gly + H2O <=> L-Cysteine + Glycine (R00899, EC 3.4.11.1, 3.4.11.2). Catalysed by leucyl aminopeptidase: CIK06_02960, CIK06_20900; aminopeptidase N: pepN (CIK06_15700), pepN (CIK06_22115), pepN (CIK06_22375).
* Glutathione + L-Amino acid => (5-L-Glutamyl)-L-amino acid + Cys-Gly. Glutathione + L-Amino acid <=> Cys-Gly + (5-L-Glutamyl)-L-amino acid (R01262, EC 2.3.2.2). Catalysed by gamma-glutamyltranspeptidase / glutathione hydrolase: CIK06_10190, CIK06_27085.
* R-S-Glutathione => R-S-Cysteinylglycine + L-Glutamate. R-S-Glutathione + H2O <=> R-S-Cysteinylglycine + L-Glutamate (R03916, EC 2.3.2.2). Catalysed by gamma-glutamyltranspeptidase / glutathione hydrolase: CIK06_10190, CIK06_27085.
* R-S-Cysteinylglycine => S-Substituted L-cysteine + Glycine. R-S-Cysteinylglycine + H2O <=> S-Substituted L-cysteine + Glycine (R04951, EC 3.4.11.1, 3.4.11.2). Catalysed by leucyl aminopeptidase: CIK06_02960, CIK06_20900; aminopeptidase N: pepN.
* NADP+ => NADPH. Isocitrate + NADP+ <=> 2-Oxoglutarate + CO2 + NADPH + H+ (R00267, EC 1.1.1.42). Catalysed by isocitrate dehydrogenase: CIK06_04780.
* NADP+ => NADPH. 6-Phospho-D-gluconate + NADP+ <=> D-Ribulose 5-phosphate + CO2 + NADPH + H+ (R01528, EC 1.1.1.44). Catalysed by 6-phosphogluconate dehydrogenase: gnd (CIK06_00015), CIK06_22330.
* NADP+ => NADPH. beta-D-Glucose 6-phosphate + NADP+ <=> D-Glucono-1,5-lactone 6-phosphate + NADPH + H+ (R02736, EC 1.1.1.363, 1.1.1.49). Catalysed by glucose-6-phosphate 1-dehydrogenase: CIK06_19705.
